MetaCyc:3-dehydroquinate biosynthesis I in an organism or community that the file does not name
Subsystem of Model Exported from COBRA Toolbox (emilpaulitz/PCM), a genome-scale metabolic model of an organism or community that the file does not name. It holds 7 reactions and 4 genes.

1. Phosphoenolpyruvate:D-erythrose-4-phosphate C-(1-carboxyvinyl)transferase (phosphate hydrolysing, 2-carboxy-2-oxoethyl-forming) (R01826_EXP_1), EC 2.5.1.54
   H2O, water + Phosphoenolpyruvate + Erythrose 4-phosphate + 0.111045 prot_G00200 → Orthophosphate + 3-Deoxy-D-arabino-heptulosonate-7-phosphate  (chloroplast)
   Genes: ATKyr_1_1G30840
   Rhea 14717, 14718; KEGG R01826; MetaNetX MNXR97218

2. Phosphoenolpyruvate:D-erythrose-4-phosphate C-(1-carboxyvinyl)transferase (phosphate hydrolysing, 2-carboxy-2-oxoethyl-forming) (reversible) (R01826_REV_EXP_1), EC 2.5.1.54
   Orthophosphate + 3-Deoxy-D-arabino-heptulosonate-7-phosphate + 0.111045 prot_G00200 → H2O, water + Phosphoenolpyruvate + Erythrose 4-phosphate  (chloroplast)
   Genes: ATKyr_1_1G30840
   Rhea 14717, 14718; KEGG R01826; MetaNetX MNXR97218

3. Phosphoenolpyruvate:D-erythrose-4-phosphate C-(1-carboxyvinyl)transferase (phosphate hydrolysing, 2-carboxy-2-oxoethyl-forming) (R01826_EXP_2), EC 2.5.1.54
   H2O, water + Phosphoenolpyruvate + Erythrose 4-phosphate + 0.106965 prot_G01142 → Orthophosphate + 3-Deoxy-D-arabino-heptulosonate-7-phosphate  (chloroplast)
   Genes: ATKyr_1_4G40810
   Rhea 14717, 14718; KEGG R01826; MetaNetX MNXR97218

4. Phosphoenolpyruvate:D-erythrose-4-phosphate C-(1-carboxyvinyl)transferase (phosphate hydrolysing, 2-carboxy-2-oxoethyl-forming) (reversible) (R01826_REV_EXP_2), EC 2.5.1.54
   Orthophosphate + 3-Deoxy-D-arabino-heptulosonate-7-phosphate + 0.106965 prot_G01142 → H2O, water + Phosphoenolpyruvate + Erythrose 4-phosphate  (chloroplast)
   Genes: ATKyr_1_4G40810
   Rhea 14717, 14718; KEGG R01826; MetaNetX MNXR97218

5. Phosphoenolpyruvate:D-erythrose-4-phosphate C-(1-carboxyvinyl)transferase (phosphate hydrolysing, 2-carboxy-2-oxoethyl-forming) (R01826_EXP_3), EC 2.5.1.54
   H2O, water + Phosphoenolpyruvate + Erythrose 4-phosphate + 0.110253 prot_G01083 → Orthophosphate + 3-Deoxy-D-arabino-heptulosonate-7-phosphate  (chloroplast)
   Genes: ATKyr_1_4G47250
   Rhea 14717, 14718; KEGG R01826; MetaNetX MNXR97218

6. Phosphoenolpyruvate:D-erythrose-4-phosphate C-(1-carboxyvinyl)transferase (phosphate hydrolysing, 2-carboxy-2-oxoethyl-forming) (reversible) (R01826_REV_EXP_3), EC 2.5.1.54
   Orthophosphate + 3-Deoxy-D-arabino-heptulosonate-7-phosphate + 0.110253 prot_G01083 → H2O, water + Phosphoenolpyruvate + Erythrose 4-phosphate  (chloroplast)
   Genes: ATKyr_1_4G47250
   Rhea 14717, 14718; KEGG R01826; MetaNetX MNXR97218

7. 2-Dehydro-3-deoxy-D-arabino-heptonate 7-phosphate phosphate-lyase (cyclyzing) (R03083), EC 4.2.3.4
   3-Deoxy-D-arabino-heptulosonate-7-phosphate + 0.000445233 prot_G01397 → Orthophosphate + 3-Dehydroquinate  (chloroplast)
   Genes: ATKyr_1_5G64770
   Rhea 21968, 21969; KEGG R03083; MetaNetX MNXR153354